One subsystem of Anoxybacillus_SEED_model (itsamit/GCM), a genome-scale metabolic model of an organism or community that the file does not name: 4 reactions and 3 genes.
The model file names no subsystems; reactions are grouped by the subsystem or pathway that their identifiers have in BiGG, VMH, KEGG or MetaCyc, so a group may be only a fragment of its pathway.

- H2O + H+ + Cyromazine <=> NH3 + N-Cyclopropylammeline in the cytosol_0. rxn04779 (EC 3.5.4.-), encoded by fig|6666666.1000596.peg.2200.
- H2O + H+ + N-Cyclopropylammeline <=> NH3 + N-Cyclopropylammelide in the cytosol_0. rxn04780 (EC 3.5.4.-), encoded by fig|6666666.1000596.peg.2200.
- H2O + H+ + N-Cyclopropylammelide <=> Cyanuric acid + Cyclopropylamine in the cytosol_0. rxn04781 (EC 3.5.4.-), encoded by fig|6666666.1000596.peg.2200.
- H2O + Biuret <=> NH3 + Allophanate in the cytosol_0. biuret amidohydrolase (EC 3.5.1.84), encoded by fig|6666666.1000596.peg.1246 or fig|6666666.1000596.peg.445.

Genes: fig|6666666.1000596.peg.2200, fig|6666666.1000596.peg.1246, fig|6666666.1000596.peg.445

Subsystem: Atrazine degradation